A KEGG organism pathway
Organism: Haemophilus influenzae 723 (Prokaryotes > Bacteria > other Gammaproteobacteria > Haemophilus)
Genes are placed on KEGG's reference pathway by orthology. The organism may not use every step.

Reactions
* L-Alanine <=> D-Alanine (R00401, EC 5.1.1.1). Catalysed by alanine racemase: alr (NTHI723_01810).
* D-Alanine => D-Alanyl-D-alanine. ATP + 2 D-Alanine <=> ADP + Orthophosphate + D-Alanyl-D-alanine (R01150, EC 6.3.2.4). Catalysed by D-alanine-D-alanine ligase: ddlB (NTHI723_00504).
* D-Glutamate => UDP-N-acetylmuramoyl-L-alanyl-D-glutamate. ATP + UDP-N-acetylmuramoyl-L-alanine + D-Glutamate <=> ADP + Orthophosphate + UDP-N-acetylmuramoyl-L-alanyl-D-glutamate (R02783, EC 6.3.2.9). Catalysed by UDP-N-acetylmuramoylalanine--D-glutamate ligase: murD (NTHI723_00508).
* L-Glutamate <=> D-Glutamate (R00260, EC 5.1.1.3). Catalysed by glutamate racemase: murI (NTHI723_01722).
* LL-2,6-Diaminoheptanedioate <=> meso-2,6-Diaminoheptanedioate (R02735, EC 5.1.1.7). Catalysed by diaminopimelate epimerase: dapF (NTHI723_00914).
* meso-2,6-Diaminoheptanedioate => L-Lysine. meso-2,6-Diaminoheptanedioate <=> L-Lysine + CO2 (R00451, EC 4.1.1.20). Catalysed by diaminopimelate decarboxylase: lysA (NTHI723_00936).

The pathway described above: D-Amino acid metabolism - Haemophilus influenzae 723
KEGG pathway hix00470
Class: Metabolism > Metabolism of other amino acids
